One subsystem of Path2Models BMID000000141299, a genome-scale metabolic model of Mycoplasma putrefaciens (strain ATCC 15718 / NCTC 10155 / C30 KS-1 / KS-1): 16 reactions and 16 genes.
The model assigns no subsystems; reactions are grouped by the KEGG pathway of their KEGG reaction, so a group may be only a fragment of its pathway. Arrows are two-way because the pipeline did not curate directions.

1. sn-Glycero-3-phosphoethanolamine glycerophosphohydrolase, EC 3.1.4.2, 3.1.4.46
   H2O + sn-glycero-3-phosphoethanolamine zwitterion <-> H(+) + ethanolamine + sn-glycerol 3-phosphate(2-)  (intracellular)
   Genes: MPUT_0026

2. ATP:ethanolamine O-phosphotransferase, EC 2.7.1.82
   H(+) + phosphoethanolamine + ADP <-> ethanolamine + ATP  (intracellular)
   Genes: MetaCyc_GJUK_431_MONOMER

3. acyl-CoA:sn-glycerol-3-phosphate 1-O-acyltransferase, EC 2.3.1.15
   CoA + 1-acyl-sn-glycerol 3-phosphate <-> acyl-CoA + sn-glycerol 3-phosphate(2-)  (intracellular)
   Genes: MPUT_0222 or MPUT_0449 or MetaCyc_GJUK_449_MONOMER

4. acyl-CoA:1-acyl-sn-glycerol-3-phosphate 2-O-acyltransferase, EC 2.3.1.51
   a 1,2-diacylglycerol-3-phosphate + CoA <-> 1-acyl-sn-glycerol 3-phosphate + acyl-CoA  (intracellular)
   Genes: MPUT_0487 or MetaCyc_GJUK_487_MONOMER

5. sn-Glycerol-3-phosphate:NAD+ 2-oxidoreductase, EC 1.1.1.261, 1.1.1.8, 1.1.1.94
   H(+) + NADH(2-) + glycerone phosphate <-> sn-glycerol 3-phosphate(2-) + NAD(+)  (intracellular)
   Genes: MPUT_0402

6. sn-Glycerol-3-phosphate:NADP+ 2-oxidoreductase, EC 1.1.1.261, 1.1.1.94
   H(+) + NADPH + glycerone phosphate <-> NADP(+) + sn-glycerol 3-phosphate(2-)  (intracellular)
   Genes: MPUT_0402 or MetaCyc_GJUK_402_MONOMER

7. sn-Glycerol-3-phosphate:(acceptor) 2-oxidoreductase, EC 1.1.5.3, 1.1.99.5
   H(+) + sn-glycerol 3-phosphate(2-) + FAD <-> H(+) + FADH2 + glycerone phosphate  (intracellular)
   Genes: MPUT_0570

8. sn-Glycero-3-phosphocholine glycerophosphohydrolase, EC 3.1.4.2, 3.1.4.46
   H2O + L-alpha-glycerophosphocholine <-> H(+) + sn-glycerol 3-phosphate(2-) + choline  (intracellular)
   Genes: MPUT_0026

9. ATP:choline phosphotransferase, EC 2.7.1.32
   H(+) + choline phosphate + ADP <-> ATP + choline  (intracellular)
   Genes: MetaCyc_GJUK_431_MONOMER

10. CDP-diacylglycerol:sn-glycerol-3-phosphate 3-phosphatidyltransferase, EC 2.7.8.5
   H(+) + CMP + 3-(3-sn-phosphatidyl)-sn-glycerol 1-phosphate <-> a CDP-diacylglycerol + sn-glycerol 3-phosphate(2-)  (intracellular)
   Genes: MPUT_0695 or MetaCyc_GJUK_695_MONOMER

11. CTP:phosphatidate cytidyltransferase, EC 2.7.7.41
   H(+) + diphosphate(3-) + a CDP-diacylglycerol <-> H(+) + a 1,2-diacylglycerol-3-phosphate + CTP(3-)  (intracellular)
   Genes: MPUT_0477 or MetaCyc_GJUK_477_MONOMER

12. CTP:choline-phosphate cytidylyltransferase, EC 2.7.7.15
   H(+) + choline phosphate + CTP(3-) <-> H(+) + diphosphate(3-) + CDP-choline(1-)  (intracellular)

13. CDP-choline:1,2-diacyl-sn-glycerol cholinephosphotransferase, EC 2.7.8.2
   H(+) + a 1,2-diacyl-sn-glycero-3-phosphocholine + CMP <-> CDP-choline(1-) + 1,2-diacyl-sn-glycerol  (intracellular)

14. CDP-diacylglycerol:phosphatidylglycerol 3-phosphatidyltransferase, EC 2.7.8.-, 2.7.8.5
   H(+) + CMP + a cardiolipin <-> a CDP-diacylglycerol + sn-glycerol 3-phosphate(2-)  (intracellular)
   Genes: MPUT_0672 or MetaCyc_GJUK_672_MONOMER

15. R07390, EC 2.7.8.-
   alditol + a cardiolipin <-> 2 sn-glycerol 3-phosphate(2-)  (intracellular)
   Genes: MPUT_0672 or MetaCyc_GJUK_672_MONOMER

16. Phosphatidylglycerophosphate phosphohydrolase, EC 3.1.3.27
   H2O + 3-(3-sn-phosphatidyl)-sn-glycerol 1-phosphate <-> sn-glycerol 3-phosphate(2-) + phosphate  (intracellular)

Subsystem: Glycerophospholipid metabolism